universal_model_io (krotlkpt/D_glgC_FBA): Transport, Inner Membrane (part 4 of 4)
Organism: an organism or community that the file does not name
580 reactions.
The model file names no subsystems; reactions are grouped by the subsystem or pathway that their identifiers have in BiGG, VMH, KEGG or MetaCyc, so a group may be only a fragment of its pathway.

reaction | equation | compartment | EC | gene rule | PMID
RHA160tpp: R 3 Hydroxy acid transport diffusion C160   periplasm | 3 Hydroxyhexadecanoic acid [compartment p] → 3 Hydroxyhexadecanoic acid [cytosol] | several | - | - | -
RHA50tpp: R 3 Hydroxy acid transport diffusion C50   periplasm | 3 Hydroxypentanoic acid [compartment p] → 3 Hydroxypentanoic acid [cytosol] | several | - | - | -
RHA60tpp: R 3 Hydroxy acid transport diffusion C60   periplasm | 3 hydroxyhexanoic acid [compartment p] → 3 hydroxyhexanoic acid [cytosol] | several | - | - | -
RHA90tpp: R 3 Hydroxy acid transport diffusion C90   periplasm | 3 hydroxynonanoic acid [compartment p] → 3 hydroxynonanoic acid [cytosol] | several | - | - | -
RHAP100tpp: R 3 Hydroxyphenyl acid transport diffusion C100   periplasm | 3 Hydroxy 10 phenyldecanoic acid [compartment p] → 3 Hydroxy 10 phenyldecanoic acid [cytosol] | several | - | - | -
RHAP60tpp: R 3 Hydroxyphenyl acid transport diffusion C60   periplasm | 3 Hydroxy 6 phenylhexanoic acid [compartment p] → 3 Hydroxy 6 phenylhexanoic acid [cytosol] | several | - | - | -
RHAP80tpp: R 3 Hydroxyphenyl acid transport diffusion C80   periplasm | 3 Hydroxy 8 phenyloctanoic acid [compartment p] → 3 Hydroxy 8 phenyloctanoic acid [cytosol] | several | - | - | -
RHAT60tpp: R 3 Hydroxyacetylthio acid transport diffusion C60   periplasm | 3 Hydroxy 6acetylthiohexanoic acid [compartment p] → 3 Hydroxy 6acetylthiohexanoic acid [cytosol] | several | - | - | -
SBO3rt2pp: Antimonite ireversible transport via symport  periplasm | H+ [compartment p] + Antimonite [compartment p] → H+ [cytosol] + Antimonite [cytosol] | several | - | - | -
SO4t4pp_1: Sulfate transport via sodium symport | Sodium [compartment p] + Sulfate [compartment p] → Sodium [cytosol] + Sulfate [cytosol] | several | - | - | -
TCYNTtpp: Thiocyanate transport via diffusion  periplasm to periplasm | Thiocyanate [compartment p] → Thiocyanate [cytosol] | several | - | - | -
TNTtpp: Trinitrotoluene transport via diffusion  periplasm to cytosol  irreversible | 2 4 6 Trinitrotoluene [compartment p] → 2 4 6 Trinitrotoluene [cytosol] | several | - | - | -
UREA2t2pp: Urea reversible transport via proton symport  2 H | 2 H+ [compartment p] + Urea CH4N2O [compartment p] → 2 H+ [cytosol] + Urea CH4N2O [cytosol] | several | - | - | -
4OXPTNtpp: 4 Oxopentanoate transport via Na symport | 4 Oxopentanoate [compartment p] + Sodium [compartment p] → 4 Oxopentanoate [cytosol] + Sodium [cytosol] | several | - | - | -
D2ONEtpp: D2ONE transport via diffusion periplasm | 2 Decanone [compartment p] → 2 Decanone [cytosol] | several | - | - | -
D4ONEtpp: D4ONE transport via diffusion periplasm | 4 Decanone [compartment p] → 4 Decanone [cytosol] | several | - | - | -
MTSOXINtpp: Methionine sulfoximine transport citoplasm | Methionine sulfoximine [compartment p] → Methionine sulfoximine [cytosol] | several | - | - | -
N2ONEtpp: N2ONE transport via diffusion periplasm | 2 Nonanone [compartment p] → 2 Nonanone [cytosol] | several | - | - | -
PPTRNtpp: L Phosphinothricin transport citoplasm | L Phosphinothricin [compartment p] → L Phosphinothricin [cytosol] | several | - | - | -
UND2ONEtpp: UND2ONE transport via diffusion periplasm | 2 Undecanone [compartment p] → 2 Undecanone [cytosol] | several | - | - | -
23dhbt4pp: 2-3-Dihydroxybenzoate transport via proton symport periplasm | 2,3-Dihydroxybenzoate [compartment p] + H+ [compartment p] → 2,3-Dihydroxybenzoate [cytosol] + H+ [cytosol] | several | - | - | -
ABUTt2pp: 4-aminobutyrate transport in via proton symport (periplasm) | 4-Aminobutanoate [compartment p] + H+ [compartment p] → 4-Aminobutanoate [cytosol] + H+ [cytosol] | several | - | - | -
GLUABUTt7pp: 4-aminobutyrate/glutamate antiport (periplasm) | 4-Aminobutanoate [cytosol] + L-Glutamate [compartment p] → 4-Aminobutanoate [compartment p] + L-Glutamate [cytosol] | several | - | - | -
ACt2rpp: Acetate reversible transport via proton symport (periplasm) | Acetate [compartment p] + H+ [compartment p] → Acetate [cytosol] + H+ [cytosol] | several | - | - | -
ACt2ipp: Acetate transport out via proton symport (periplasm) | Acetate [cytosol] + H+ [cytosol] → Acetate [compartment p] + H+ [compartment p] | several | - | - | -
ACt5pp: Acetate transport in via proton symport | Acetate [compartment p] + 2 H+ [compartment p] → Acetate [cytosol] + 2 H+ [cytosol] | several | - | - | -
ACt4pp: Na+/Acetate symport (periplasm) | Acetate [compartment p] + Sodium [compartment p] → Acetate [cytosol] + Sodium [cytosol] | several | - | - | -
ALAt2pp: L-alanine transport in via proton symport (periplasm) | L-Alanine [compartment p] + H+ [compartment p] → L-Alanine [cytosol] + H+ [cytosol] | several | - | - | -
ALAtpp: L-alanine export via facilited diffusion | L-Alanine [cytosol] → L-Alanine [compartment p] | several | - | - | -
ALAabcpp: L-alanine transport via ABC system (periplasm) | L-Alanine [compartment p] + ATP C10H12N5O13P3 [cytosol] + H2O [cytosol] → ADP C10H12N5O10P2 [cytosol] + L-Alanine [cytosol] + H+ [cytosol] + Phosphate [cytosol] | several | - | - | -
ALAt4pp: L-alanine transport in via sodium symport (periplasm) | L-Alanine [compartment p] + Sodium [compartment p] → L-Alanine [cytosol] + Sodium [cytosol] | several | - | - | -
ARBabcpp: L-arabinose transport via ABC system (periplasm) | L-Arabinose [compartment p] + ATP C10H12N5O13P3 [cytosol] + H2O [cytosol] → ADP C10H12N5O10P2 [cytosol] + L-Arabinose [cytosol] + H+ [cytosol] + Phosphate [cytosol] | several | 3.6.3.17 | - | -
ARBt3ipp: L-arabinose transport via proton antiport (periplasm) | L-Arabinose [cytosol] + H+ [compartment p] → L-Arabinose [compartment p] + H+ [cytosol] | several | - | - | -
ARBt2rpp: L-arabinose transport via proton symport (periplasm) | L-Arabinose [compartment p] + H+ [compartment p] → L-Arabinose [cytosol] + H+ [cytosol] | several | - | - | -
ARGAGMt7pp: Arginine/agmatine antiport (periplasm) | Agmatine [cytosol] + L-Arginine [compartment p] → Agmatine [compartment p] + L-Arginine [cytosol] | several | - | - | -
ARGt3pp: L-arginine transport out via proton antiport (cytoplasm to periplasm) | L-Arginine [cytosol] + H+ [compartment p] → L-Arginine [compartment p] + H+ [cytosol] | several | - | - | -
ARGt2pp: L lysine transport in via proton symport  periplasm | L-Arginine [compartment p] + H+ [compartment p] → L-Arginine [cytosol] + H+ [cytosol] | several | - | - | -
ARGORNt7pp: Arginine/ornithine antiporter (periplasm) | L-Arginine [compartment p] + Ornithine [cytosol] → L-Arginine [cytosol] + Ornithine [compartment p] | several | - | - | -
ORNabcpp: Ornithine transport via ABC system (periplasm) | ATP C10H12N5O13P3 [cytosol] + H2O [cytosol] + Ornithine [compartment p] → ADP C10H12N5O10P2 [cytosol] + H+ [cytosol] + Ornithine [cytosol] + Phosphate [cytosol] | several | 3.6.3.21 | - | -
PTRCORNt7pp: Putrescine/ornithine antiporter (periplasm) | Ornithine [cytosol] + Putrescine [compartment p] → Ornithine [compartment p] + Putrescine [cytosol] | several | - | - | -
ARGabcpp: L-arginine transport via ABC system (periplasm) | L-Arginine [compartment p] + ATP C10H12N5O13P3 [cytosol] + H2O [cytosol] → ADP C10H12N5O10P2 [cytosol] + L-Arginine [cytosol] + H+ [cytosol] + Phosphate [cytosol] | several | 3.6.3.21 | - | -
CHLt2pp: Choline transport via proton symport (periplasm) | Choline C5H14NO [compartment p] + H+ [compartment p] → Choline C5H14NO [cytosol] + H+ [cytosol] | several | - | - | -
CHLt3pp: Choline transport via proton antiport (periplasm) | Choline C5H14NO [cytosol] + H+ [compartment p] → Choline C5H14NO [compartment p] + H+ [cytosol] | several | - | - | -
CHOLt4ipp: Choline  sodium cotransport | Choline C5H14NO [compartment p] + Sodium [compartment p] → Choline C5H14NO [cytosol] + Sodium [cytosol] | several | - | - | -
CHLabcpp: Choline transport via ABC system (periplasm) | ATP C10H12N5O13P3 [cytosol] + Choline C5H14NO [compartment p] + H2O [cytosol] → ADP C10H12N5O10P2 [cytosol] + Choline C5H14NO [cytosol] + H+ [cytosol] + Phosphate [cytosol] | several | - | - | -
CRNDabcpp: D-carnitine transport via ABC system (periplasm) | ATP C10H12N5O13P3 [cytosol] + D-Carnitine [compartment p] + H2O [cytosol] → ADP C10H12N5O10P2 [cytosol] + D-Carnitine [cytosol] + H+ [cytosol] + Phosphate [cytosol] | several | - | - | -
CRNt8pp: L-carnitine/D-carnitine antiporter (periplasm) | D-Carnitine [cytosol] + L-Carnitine [compartment p] → D-Carnitine [compartment p] + L-Carnitine [cytosol] | several | - | - | -
CRNDt2rpp: D-carnitine outward transport (H+ antiport) | D-Carnitine [compartment p] + H+ [compartment p] → D-Carnitine [cytosol] + H+ [cytosol] | several | - | - | -
CYSabc2pp: L-cysteine export via ABC system (cytoplasm to periplasm) | ATP C10H12N5O13P3 [cytosol] + L-Cysteine [cytosol] + H2O [cytosol] → ADP C10H12N5O10P2 [cytosol] + L-Cysteine [compartment p] + H+ [cytosol] + Phosphate [cytosol] | several | 3.6.3.21 | - | -
CYSabcpp: L-cysteine uptake via ABC system (periplasm) | ATP C10H12N5O13P3 [cytosol] + L-Cysteine [compartment p] + H2O [cytosol] → ADP C10H12N5O10P2 [cytosol] + L-Cysteine [cytosol] + H+ [cytosol] + Phosphate [cytosol] | several | 3.6.3.21 | - | -
CYStpp: L-cysteine export via facilitated transport | L-Cysteine [cytosol] → L-Cysteine [compartment p] | several | - | - | -
FORt2pp: Formate transport via proton symport (uptake only, periplasm) | Formate [compartment p] + H+ [compartment p] → Formate [cytosol] + H+ [cytosol] | several | - | - | -
FORtppi: Formate transport via diffusion (cytoplasm to periplasm) | Formate [cytosol] → Formate [compartment p] | several | - | - | -
OXFOt4pp: Oxalate:Formate antiporter (periplasm) | Formate [cytosol] + Oxalate [compartment p] → Formate [compartment p] + Oxalate [cytosol] | several | - | - | -
GLYBabcpp: Glycine betaine transport via ABC system (periplasm) | ATP C10H12N5O13P3 [cytosol] + Glycine betaine [compartment p] + H2O [cytosol] → ADP C10H12N5O10P2 [cytosol] + Glycine betaine [cytosol] + H+ [cytosol] + Phosphate [cytosol] | several | - | - | -
GLYBt3pp: Glycine betaine transport via proton antiport (periplasm) | Glycine betaine [cytosol] + H+ [compartment p] → Glycine betaine [compartment p] + H+ [cytosol] | several | - | - | -
GLYBt2pp: Glycine betaine transport via proton symport (periplasm) | Glycine betaine [compartment p] + H+ [compartment p] → Glycine betaine [cytosol] + H+ [cytosol] | several | - | - | -
GLYBti4pp: Betaine transport  sodium symport | Glycine betaine [compartment p] + Sodium [compartment p] → Glycine betaine [cytosol] + Sodium [cytosol] | several | - | - | -
GLYt2pp: Glycine transport in via proton symport (periplasm) | Glycine [compartment p] + H+ [compartment p] → Glycine [cytosol] + H+ [cytosol] | several | - | - | -
GLYtpp: Glycine transport via facillitated diffusion | Glycine [cytosol] → Glycine [compartment p] | several | - | - | -
GLYt4pp: Glycine transport in via sodium symport (periplasm) | Glycine [compartment p] + Sodium [compartment p] → Glycine [cytosol] + Sodium [cytosol] | several | - | - | -
GTHRDabc2pp: Glutathione export via ABC system (cytoplasm to periplasm) | ATP C10H12N5O13P3 [cytosol] + Reduced glutathione [cytosol] + H2O [cytosol] → ADP C10H12N5O10P2 [cytosol] + Reduced glutathione [compartment p] + H+ [cytosol] + Phosphate [cytosol] | several | - | - | -
GTHRDabcpp: Reduced glutathione via ABC system (periplasm) | ATP C10H12N5O13P3 [cytosol] + Reduced glutathione [compartment p] + H2O [cytosol] → ADP C10H12N5O10P2 [cytosol] + Reduced glutathione [cytosol] + H+ [cytosol] + Phosphate [cytosol] | several | - | - | -
INDOLEt2pp: Indole transport via proton symport, irreversible (periplasm) | H+ [cytosol] + Indole [cytosol] → H+ [compartment p] + Indole [compartment p] | several | - | - | -
INDOLEtpp: Indole transport diffusion   irreversible | Indole [compartment p] → Indole [cytosol] | several | - | - | -
INDOLEt2rpp: Indole transport via proton symport, reversible (periplasm) | H+ [compartment p] + Indole [compartment p] → H+ [cytosol] + Indole [cytosol] | several | - | - | -
LCTSt3ipp: Lactose transport via proton aniport (periplasm) | H+ [compartment p] + Lactose C12H22O11 [cytosol] → H+ [cytosol] + Lactose C12H22O11 [compartment p] | several | - | - | -
LCTStpp: Lactose transport via proton symport (periplasm) | H+ [compartment p] + Lactose C12H22O11 [compartment p] → H+ [cytosol] + Lactose C12H22O11 [cytosol] | several | - | - | -
LEUt2rpp: L-leucine reversible transport via proton symport (periplasm) | H+ [compartment p] + L-Leucine [compartment p] → H+ [cytosol] + L-Leucine [cytosol] | several | - | - | -
LEUt3pp: L-leucine transport out via proton antiport (periplasm) | H+ [compartment p] + L-Leucine [cytosol] → H+ [cytosol] + L-Leucine [compartment p] | several | - | - | -
LEUabcpp: L-leucine transport via ABC system (periplasm) | ATP C10H12N5O13P3 [cytosol] + H2O [cytosol] + L-Leucine [compartment p] → ADP C10H12N5O10P2 [cytosol] + H+ [cytosol] + L-Leucine [cytosol] + Phosphate [cytosol] | several | - | - | -
LYSabcpp: L-lysine transport via ABC system (periplasm) | ATP C10H12N5O13P3 [cytosol] + H2O [cytosol] + L-Lysine [compartment p] → ADP C10H12N5O10P2 [cytosol] + H+ [cytosol] + L-Lysine [cytosol] + Phosphate [cytosol] | several | 3.6.3.21 | - | -
LYSt3pp: L-lysine transport out via proton antiport (cytoplasm to periplasm) | H+ [compartment p] + L-Lysine [cytosol] → H+ [cytosol] + L-Lysine [compartment p] | several | - | - | -
CADVtpp: Lysine/Cadaverine antiporter (periplasm) | 1,5-Diaminopentane [cytosol] + H+ [compartment p] + L-Lysine [compartment p] → 1,5-Diaminopentane [compartment p] + H+ [cytosol] + L-Lysine [cytosol] | several | - | - | -
LYSt2pp: L-lysine transport in via proton symport (periplasm) | H+ [compartment p] + L-Lysine [compartment p] → H+ [cytosol] + L-Lysine [cytosol] | several | - | - | -
MALt2_3pp: Malate transport via proton symport (3 H) (periplasm) | 3 H+ [compartment p] + L-Malate [compartment p] → 3 H+ [cytosol] + L-Malate [cytosol] | several | - | - | -
MALt3pp: L-malate transport out via proton antiport (periplasm) | H+ [compartment p] + L-Malate [cytosol] → H+ [cytosol] + L-Malate [compartment p] | several | - | - | -
MALt2_2pp: Malate transport via proton symport (2 H) (periplasm) | 2 H+ [compartment p] + L-Malate [compartment p] → 2 H+ [cytosol] + L-Malate [cytosol] | several | - | - | -
SUCMALtpp: Succinate:malate antiporter (periplasm) | L-Malate [compartment p] + Succinate [cytosol] → L-Malate [cytosol] + Succinate [compartment p] | several | - | - | -
SUCCt2_3pp: Succintate transport via proton symport (3 H) (periplasm) | 3 H+ [compartment p] + Succinate [compartment p] → 3 H+ [cytosol] + Succinate [cytosol] | several | - | - | -
SUCCt3pp: Succinate transport out via proton antiport (periplasm) | H+ [compartment p] + Succinate [cytosol] → H+ [cytosol] + Succinate [compartment p] | several | - | - | -
SUCCt2_2pp: Succinate transport via proton symport (2 H) (periplasm) | 2 H+ [compartment p] + Succinate [compartment p] → 2 H+ [cytosol] + Succinate [cytosol] | several | - | - | -
CITt7pp: Citrate transport via succinate antiport (periplasm) | Citrate [compartment p] + Succinate [cytosol] → Citrate [cytosol] + Succinate [compartment p] | several | - | - | -
CITt3pp: Citrate transport out via proton antiport (periplasm) | Citrate [cytosol] + H+ [compartment p] → Citrate [compartment p] + H+ [cytosol] | several | - | - | -
CITt_kt: Citrate proton symport periplasm | Citrate [compartment p] + H+ [compartment p] → Citrate [cytosol] + H+ [cytosol] | several | - | - | -
CITt4pp: Citrate transport via sodium symport periplasm | Citrate [compartment p] + 2 Sodium [compartment p] → Citrate [cytosol] + 2 Sodium [cytosol] | several | - | - | -
CITtupp: Citrate transport periplasm | Citrate [compartment p] → Citrate [cytosol] | several | - | - | -
CITt4pp_1: Citrate transport via sodium symport  periplasm | Citrate [compartment p] + Sodium [compartment p] → Citrate [cytosol] + Sodium [cytosol] | several | - | - | -
SUCCt1pp: Succinate transport via diffusion in (periplasm) | Succinate [compartment p] → Succinate [cytosol] | several | - | - | -
SUCASPtpp: Succinate:aspartate antiporter (periplasm) | L-Aspartate [compartment p] + Succinate [cytosol] → L-Aspartate [cytosol] + Succinate [compartment p] | several | - | - | -
SUCFUMtpp: Succinate:fumarate antiporter (periplasm) | Fumarate [compartment p] + Succinate [cytosol] → Fumarate [cytosol] + Succinate [compartment p] | several | - | - | -
SUCTARTtpp: Succinate:D-tartrate antiporter (periplasm) | Succinate [cytosol] + D-tartrate [compartment p] → Succinate [compartment p] + D-tartrate [cytosol] | several | - | - | -
TARTRt7pp: Tartrate/succinate antiporter (periplasm) | Succinate [cytosol] + L-tartrate [compartment p] → Succinate [compartment p] + L-tartrate [cytosol] | several | - | - | -
MELIBt3ipp: Melibiose transport in via antiport (periplasm) | H+ [compartment p] + Melibiose C12H22O11 [cytosol] → H+ [cytosol] + Melibiose C12H22O11 [compartment p] | several | - | - | -
MELIBt2pp: Melibiose transport in via symport (periplasm) | H+ [compartment p] + Melibiose C12H22O11 [compartment p] → H+ [cytosol] + Melibiose C12H22O11 [cytosol] | several | - | - | -
METabcpp: L-methionine transport via ABC system (periplasm) | ATP C10H12N5O13P3 [cytosol] + H2O [cytosol] + L-Methionine [compartment p] → ADP C10H12N5O10P2 [cytosol] + H+ [cytosol] + L-Methionine [cytosol] + Phosphate [cytosol] | several | - | - | -
METt3pp: L-methionine tranport out via proton antiport (periplasm) | H+ [compartment p] + L-Methionine [cytosol] → H+ [cytosol] + L-Methionine [compartment p] | several | - | - | -
MNt2pp: Manganese (Mn+2) transport in via proton symport (periplasm) | H+ [compartment p] + Manganese [compartment p] → H+ [cytosol] + Manganese [cytosol] | several | - | - | -
MN2tipp: Manganese transport in via permease (no H+) | Manganese [cytosol] → Manganese [compartment p] | several | - | - | -
THRabcpp: L-threonine transport via ABC system (periplasm) | ATP C10H12N5O13P3 [cytosol] + H2O [cytosol] + L-Threonine [compartment p] → ADP C10H12N5O10P2 [cytosol] + H+ [cytosol] + Phosphate [cytosol] + L-Threonine [cytosol] | several | - | - | -
THRt2pp: L-threonine efflux transport via proton antiport (periplasm) | H+ [compartment p] + L-Threonine [cytosol] → H+ [cytosol] + L-Threonine [compartment p] | several | - | - | -
THRt2rpp: L-threonine reversible transport via proton symport (periplasm) | H+ [compartment p] + L-Threonine [compartment p] → H+ [cytosol] + L-Threonine [cytosol] | several | - | - | -
THRt4pp: L-threonine  via sodium symport (periplasm) | Sodium [compartment p] + L-Threonine [compartment p] → Sodium [cytosol] + L-Threonine [cytosol] | several | - | - | -
THYMt3pp: Thymine transport out via proton antiport (periplasm) | H+ [compartment p] + Thymine C5H6N2O2 [cytosol] → H+ [cytosol] + Thymine C5H6N2O2 [compartment p] | several | - | - | -
THYMt4pp: Thymine transport out via proton antiport  periplasm | H+ [compartment p] + Thymine C5H6N2O2 [compartment p] → H+ [cytosol] + Thymine C5H6N2O2 [cytosol] | several | - | - | -
TRPt2rpp: L-tryptophan reversible transport via proton symport (periplasm) | H+ [compartment p] + L-Tryptophan [compartment p] → H+ [cytosol] + L-Tryptophan [cytosol] | several | - | - | -
TRPtipp: L-tryptophan transport out (periplasm) | L-Tryptophan [cytosol] → L-Tryptophan [compartment p] | several | - | - | -
TYRt2rpp: L-tyrosine reversible transport via proton symport (periplasm) | H+ [compartment p] + L-Tyrosine [compartment p] → H+ [cytosol] + L-Tyrosine [cytosol] | several | - | - | -
TYRtipp: L-tyrosine transport out (periplasm) | L-Tyrosine [cytosol] → L-Tyrosine [compartment p] | several | - | - | -
VALabcpp: L-valine transport via ABC system (periplasm) | ATP C10H12N5O13P3 [cytosol] + H2O [cytosol] + L-Valine [compartment p] → ADP C10H12N5O10P2 [cytosol] + H+ [cytosol] + Phosphate [cytosol] + L-Valine [cytosol] | several | - | - | -
VALt3pp: L-valine transport out via proton antiport (periplasm) | H+ [compartment p] + L-Valine [cytosol] → H+ [cytosol] + L-Valine [compartment p] | several | - | - | -
VALt2rpp: L-valine reversible transport via proton symport (periplasm) | H+ [compartment p] + L-Valine [compartment p] → H+ [cytosol] + L-Valine [cytosol] | several | - | - | -
CYSIabcpp: L cystine uptake via ABC system periplasm | ATP C10H12N5O13P3 [cytosol] + L Cystine C6H12N2O4S2 [compartment p] + H2O [cytosol] → ADP C10H12N5O10P2 [cytosol] + L Cystine C6H12N2O4S2 [cytosol] + H+ [cytosol] + Phosphate [cytosol] | several | 3.6.3.21 | - | -
CYSItpp: Cystine efflux transport | L Cystine C6H12N2O4S2 [cytosol] → L Cystine C6H12N2O4S2 [compartment p] | several | - | - | -
DARBt3ipp: D-arabinose transport via proton antiport (periplasm) | D Arabinose C5H10O5 [cytosol] + H+ [compartment p] → D Arabinose C5H10O5 [compartment p] + H+ [cytosol] | several | - | - | -
DARBabcpp: D-arabinose transport via ABC system (periplasm) | D Arabinose C5H10O5 [compartment p] + ATP C10H12N5O13P3 [cytosol] + H2O [cytosol] → ADP C10H12N5O10P2 [cytosol] + D Arabinose C5H10O5 [cytosol] + H+ [cytosol] + Phosphate [cytosol] | several | - | - | -
DARBt2rpp: D-arabinose transport via proton symport (periplasm) | D Arabinose C5H10O5 [compartment p] + H+ [compartment p] → D Arabinose C5H10O5 [cytosol] + H+ [cytosol] | several | - | - | -
UHBZ1t_pp: UHBZ1t LPAREN pp RPAREN | 4-Hydroxybenzoate [compartment p] + H+ [compartment p] → 4-Hydroxybenzoate [cytosol] + H+ [cytosol] | several | - | - | -
4HBZt3pp: 4-hydroxybenzoate transport out via antiporter | 4-Hydroxybenzoate [cytosol] + H+ [compartment p] → 4-Hydroxybenzoate [compartment p] + H+ [cytosol] | several | - | - | -
ASO4t4pp: Arsenate transporter via sodium antiport (periplasm) | Arsenate [cytosol] + Sodium [compartment p] → Arsenate [compartment p] + Sodium [cytosol] | several | - | - | -
ASO4rt2rpp: Arsenate reversible transport via symport (periplasm) | Arsenate [compartment p] + H+ [compartment p] → Arsenate [cytosol] + H+ [cytosol] | several | - | - | -
CD2t4pp: Cadmium (Cd+2) transport out via proton antiport (periplasm) | Cadmium [cytosol] + H+ [compartment p] + Potassium [compartment p] → Cadmium [compartment p] + H+ [cytosol] + Potassium [cytosol] | several | - | - | -
NH4t4pp: Ammonium transport out via K+ antiport (periplasm) | Potassium [cytosol] + Ammonium [compartment p] → Potassium [compartment p] + Ammonium [cytosol] | several | - | - | -
HKtpp: H+/K+ gastric/non-gastric P-ATPase and ABC ATPase (periplasm) | ATP C10H12N5O13P3 [cytosol] + H2O [cytosol] + Potassium [compartment p] → ADP C10H12N5O10P2 [cytosol] + H+ [compartment p] + Potassium [cytosol] + Phosphate [cytosol] | several | 3.6.3.10, 3.6.3.12 | - | -
ZN2t4pp: Zinc transport out via antiport (periplasm) | H+ [compartment p] + Potassium [compartment p] + Zinc [cytosol] → H+ [cytosol] + Potassium [cytosol] + Zinc [compartment p] | several | - | - | -
COBALTt4pp: Cobalt transport out via proton antiporter (periplasm) | Co2+ [cytosol] + H+ [compartment p] + Potassium [compartment p] → Co2+ [compartment p] + H+ [cytosol] + Potassium [cytosol] | several | - | - | -
FE2t4pp: Iron(II) transport out via antiport (periplasm) | Fe2+ [cytosol] + H+ [compartment p] + Potassium [compartment p] → Fe2+ [compartment p] + H+ [cytosol] + Potassium [cytosol] | several | - | - | -
FE2Gabcpp: Iron (II) transport via ABC system (GTP) (periplasm) | Fe2+ [compartment p] + GTP C10H12N5O14P3 [cytosol] + H2O [cytosol] → Fe2+ [cytosol] + GDP C10H12N5O11P2 [cytosol] + H+ [cytosol] + Phosphate [cytosol] | several | - | - | -
NI2t4pp: Nickel transport out via antiport (periplasm) | H+ [compartment p] + Potassium [compartment p] + Nickel [cytosol] → H+ [cytosol] + Potassium [cytosol] + Nickel [compartment p] | several | - | - | -
Nat_Kpp: Sodium:potassium antiporter (periplasm to cytosol) | Potassium [compartment p] + Sodium [cytosol] → Potassium [cytosol] + Sodium [compartment p] | several | - | - | -
CRO4abcpp: Chromate transport via ABC system (periplasm) | ATP C10H12N5O13P3 [cytosol] + Chromate [compartment p] + H2O [cytosol] → ADP C10H12N5O10P2 [cytosol] + Chromate [cytosol] + H+ [cytosol] + Phosphate [cytosol] | several | - | - | -
CRO4t3pp: Chromate transport out via proton antiport (cytoplasm to periplasm) | Chromate [cytosol] + H+ [compartment p] → Chromate [compartment p] + H+ [cytosol] | several | - | - | -
PHEtipp: L-phenylalanine transport out (periplasm) | L-Phenylalanine [cytosol] → L-Phenylalanine [compartment p] | several | - | - | -
PHEt2rpp: L-phenylalanine reversible transport via proton symport (periplasm) | H+ [compartment p] + L-Phenylalanine [compartment p] → H+ [cytosol] + L-Phenylalanine [cytosol] | several | - | - | -
AI2tpp: Quorum signal AI-2 exporter | (2R,4S)-2-methyl-2,3,3,4-tetrahydroxytetrahydrofuran [cytosol] → (2R,4S)-2-methyl-2,3,3,4-tetrahydroxytetrahydrofuran [compartment p] | several | - | - | -
AI2abcpp: Autoinducer-2 ABC transporter | ATP C10H12N5O13P3 [cytosol] + H2O [cytosol] + (2R,4S)-2-methyl-2,3,3,4-tetrahydroxytetrahydrofuran [compartment p] → ADP C10H12N5O10P2 [cytosol] + H+ [cytosol] + (2R,4S)-2-methyl-2,3,3,4-tetrahydroxytetrahydrofuran [cytosol] + Phosphate [cytosol] | several | - | - | -
ILEt3pp: L-isoleucine transport out via proton antiport (periplasm) | H+ [compartment p] + L-Isoleucine [cytosol] → H+ [cytosol] + L-Isoleucine [compartment p] | several | - | - | -
ILEabcpp: L-isoleucine transport via ABC system (periplasm) | ATP C10H12N5O13P3 [cytosol] + H2O [cytosol] + L-Isoleucine [compartment p] → ADP C10H12N5O10P2 [cytosol] + H+ [cytosol] + L-Isoleucine [cytosol] + Phosphate [cytosol] | several | - | - | -
ILEt2rpp: L-isoleucine reversible transport via proton symport (periplasm) | H+ [compartment p] + L-Isoleucine [compartment p] → H+ [cytosol] + L-Isoleucine [cytosol] | several | - | - | -
PHEME2abcpp: Protoheme transport via ABC system  periplasm to cytosol | ATP C10H12N5O13P3 [cytosol] + H2O [cytosol] + Protoheme C34H30FeN4O4 [compartment p] → ADP C10H12N5O10P2 [cytosol] + H+ [cytosol] + Protoheme C34H30FeN4O4 [cytosol] + Phosphate [cytosol] | several | - | - | -
PHEMEabcpp: Protoheme transport via ABC system (periplasm) | ATP C10H12N5O13P3 [cytosol] + H2O [cytosol] + Protoheme C34H30FeN4O4 [cytosol] → ADP C10H12N5O10P2 [cytosol] + H+ [cytosol] + Protoheme C34H30FeN4O4 [compartment p] + Phosphate [cytosol] | several | 3.6.3.41 | - | -
GSNt2pp: Guanosine transport in via proton symport (periplasm) | Guanosine [compartment p] + H+ [compartment p] → Guanosine [cytosol] + H+ [cytosol] | several | - | - | -
GSNt3pp: Guanosine transport out via proton antiport (periplasm) | Guanosine [cytosol] + H+ [compartment p] → Guanosine [compartment p] + H+ [cytosol] | several | - | - | -
HOMt2pp: L-homoserineserine efflux via proton symport | H+ [compartment p] + L-Homoserine [cytosol] → H+ [cytosol] + L-Homoserine [compartment p] | several | - | - | -
HOMtpp: L homoserine via proton symport | H+ [compartment p] + L-Homoserine [compartment p] → H+ [cytosol] + L-Homoserine [cytosol] | several | - | - | -
INSt2pp: Inosine transport in via proton symport (periplasm) | H+ [compartment p] + Inosine [compartment p] → H+ [cytosol] + Inosine [cytosol] | several | - | - | -
INSt3pp: Inosine transport out via proton antiport (perisplasm) | H+ [compartment p] + Inosine [cytosol] → H+ [cytosol] + Inosine [compartment p] | several | - | - | -
SERt2rpp: L-serine reversible transport via proton symport (periplasm) | H+ [compartment p] + L-Serine [compartment p] → H+ [cytosol] + L-Serine [cytosol] | several | - | - | -
SERtpp: L-serine export via facilitated transport | L-Serine [cytosol] → L-Serine [compartment p] | several | - | - | -
SERt4pp: L-serine via sodium symport (periplasm) | Sodium [compartment p] + L-Serine [compartment p] → Sodium [cytosol] + L-Serine [cytosol] | several | - | - | -
SPMDabcpp: Spermidine transport via ABC system (periplasm) | ATP C10H12N5O13P3 [cytosol] + H2O [cytosol] + Spermidine [compartment p] → ADP C10H12N5O10P2 [cytosol] + H+ [cytosol] + Phosphate [cytosol] + Spermidine [cytosol] | several | 3.6.3.31 | - | -
SPMDt3pp: Spermidine transport out via proton antiport (periplasm) | H+ [compartment p] + Spermidine [cytosol] → H+ [cytosol] + Spermidine [compartment p] | several | - | - | -
URAt2pp: Uracil transport in via proton symport (periplasm) | H+ [compartment p] + Uracil [compartment p] → H+ [cytosol] + Uracil [cytosol] | several | - | - | -
URAtpp: Uracil export via facillitated diffusion (periplasm) | Uracil [cytosol] → Uracil [compartment p] | several | - | - | -
CA2abc1pp: Calcium transport via ABC system (periplasm) | ATP C10H12N5O13P3 [cytosol] + Calcium [cytosol] + H2O [cytosol] → ADP C10H12N5O10P2 [cytosol] + Calcium [compartment p] + H+ [cytosol] + Phosphate [cytosol] | several | 3.6.3, 3.6.3.8 | - | -
CA2abcpp: Calcium transport via ABC system (periplasm) | ATP C10H12N5O13P3 [cytosol] + Calcium [compartment p] + H2O [cytosol] → ADP C10H12N5O10P2 [cytosol] + Calcium [cytosol] + H+ [cytosol] + Phosphate [cytosol] | several | 3.6.3, 3.6.3.8 | - | -
CA2t2pp: Calcium (Ca+2) transport out via proton antiport (periplasm) | Calcium [cytosol] → Calcium [compartment p] | several | - | - | -